Cardiolipin Biosynthesis CL(15:0/i-15:0/a-17:0/18:0) (SMP0222982)

Organism: Homo sapiens
Category: Metabolite Pathway / Metabolic

Summary
Cardiolipin (CL) is an important component of the inner mitochondrial membrane where it constitutes about 20% of the total lipid composition. It is essential for the optimal function of numerous enzymes that are involved in mitochondrial energy metabolism (Wikipedia). Cardiolipin biosynthesis occurs mainly in the mitochondria, but there also exists an alternative synthesis route for CDP-diacylglycerol that takes place in the endoplasmic reticulum. This second route may supplement this pathway. All membrane-localized enzymes are coloured dark green in the image. First, dihydroxyacetone phosphate (or glycerone phosphate) from glycolysis is used by the cytosolic enzyme glycerol-3-phosphate dehydrogenase [NAD(+)] to synthesize sn-glycerol 3-phosphate. Second, the mitochondrial outer membrane enzyme glycerol-3-phosphate acyltransferase esterifies an acyl-group to the sn-1 position of sn-glycerol 3-phosphate to form 1-acyl-sn-glycerol 3-phosphate (lysophosphatidic acid or LPA). Third, the enzyme 1-acyl-sn-glycerol-3-phosphate acyltransferase converts LPA into phosphatidic acid (PA or 1,2-diacyl-sn-glycerol 3-phosphate) by esterifying an acyl-group to the sn-2 position of the glycerol backbone. PA is then transferred to the inner mitochondrial membrane to continue cardiolipin synthesis. Fourth, magnesium-dependent phosphatidate cytidylyltransferase catalyzes the conversion of PA into CDP-diacylglycerol. Fifth, CDP-diacylglycerol--glycerol-3-phosphate 3-phosphatidyltransferase synthesizes phosphatidylglycerophosphate (PGP). Sixth, phosphatidylglycerophosphatase and protein-tyrosine phosphatase dephosphorylates PGP to form phosphatidylglycerol (PG). Last, cardiolipin synthase catalyzes the synthesis of cardiolipin by transferring a phosphatidyl group from a second CDP-diacylglycerol to PG. It requires a divalent metal cation cofactor.

Reactions among these elements
1. Dihydroxyacetone phosphate + NADH => Glycerol 3-phosphate + NAD; catalyst: Glycerol-3-phosphate dehydrogenase [NAD(+)], cytoplasmic (GPD1)
2. CDP-DG(15:0/15:0) + Glycerol 3-phosphate => PGP(15:0/15:0) + Cytidine monophosphate; catalyst: CDP-diacylglycerol--glycerol-3-phosphate 3-phosphatidyltransferase, mitochondrial

Proteins
Glycerol-3-phosphate dehydrogenase [NAD(+)], cytoplasmic (GPD1, P21695); 1-Acyl-sn-glycerol-3-phosphate acyltransferase epsilon (AGPAT5, Q9NUQ2); Phosphatidate cytidylyltransferase 2 (CDS2, O95674); CDP-diacylglycerol--glycerol-3-phosphate 3-phosphatidyltransferase, mitochondrial (PGS1, Q32NB8); Phosphatidylglycerophosphatase and protein-tyrosine phosphatase 1 (PTPMT1, Q8WUK0); Cardiolipin synthase (CRLS1, Q9UJA2); Glycerol-3-phosphate acyltransferase

Genes in the diagram
GPAM

Metabolites
CDP-DG(15:0/15:0); Coenzyme A; Cytidine monophosphate; Cytidine triphosphate; Dihydroxyacetone phosphate; Glycerol 3-phosphate; Hydrogen Ion; LysoPA(15:0/0:0); NAD; NADH; Oleoyl-CoA; PA(15:0/15:0); PG(16:0/16:0); PGP(15:0/15:0); Phosphate; Pyrophosphate; Tetradecanoyl-CoA ; Water

References
PMID 16678169, PMID 21173190, PMID 22409430, PMID 18238778, PMID 24549054, PMID 7772607, PMID 14702039, PMID 17974005